long-chain fatty acid activation in Penicillium nalgiovense
Subsystem of Penicillium nalgiovense (RamanLab/Metabolic-Modelling-of-the-ISS-Microbiome), a genome-scale metabolic model of Penicillium nalgiovense. It holds 4 reactions and 5 genes.
The model file names no subsystems; reactions are grouped by the subsystem or pathway that their identifiers have in BiGG, VMH, KEGG or MetaCyc, so a group may be only a fragment of its pathway.

- ATP + Myristic acid + CoA -> AMP + Myristoyl-CoA + PPi in the compartment x0. long-chain-fatty-acid--CoA ligase 2 (EC 6.2.1.3), encoded by PENNAL_c0010G00753 and PENNAL_c0007G06152.
- ATP + Arachidic acid + CoA -> AMP + Icosanoyl-CoA + PPi in the compartment x0. long-chain-fatty-acid--CoA ligase 2 (EC 6.2.1.3), encoded by PENNAL_c0010G00753 and PENNAL_c0007G06152.
- ATP + Arachidic acid + CoA -> AMP + Icosanoyl-CoA + PPi in the cytosol. long-chain-fatty-acid-CoA ligase (EC 6.2.1.3), encoded by PENNAL_c0039G09837 and PENNAL_c0023G04878 and PENNAL_c0067G02843.
- ATP + Myristic acid + CoA -> AMP + Myristoyl-CoA + PPi in the cytosol. long-chain-fatty-acid-CoA ligase (EC 6.2.1.3), encoded by PENNAL_c0039G09837 and PENNAL_c0023G04878 and PENNAL_c0067G02843.

Genes: PENNAL_c0010G00753, PENNAL_c0007G06152, PENNAL_c0039G09837, PENNAL_c0023G04878, PENNAL_c0067G02843